AGORA2 Pseudomonas fluorescens PfO 1: Transport, periplasmatic (part 2 of 2)
Organism: Pseudomonas fluorescens PfO 1
387 reactions.
Reactions are grouped by the subsystem they have in other AGORA2 strains.

- ATP [cytoplasm] + Glycylproline [periplasm] + H2O [cytoplasm] -> ADP [cytoplasm] + Glycylproline [cytoplasm] + H+ [cytoplasm] + phosphate [cytoplasm]. Glycyl-L-proline transport via ABC system, periplasmatic, no gene assigned.
- Glycyl-L-tyrosine [extracellular] <-> Glycyl-L-tyrosine [periplasm]. Glycyl-L-tyrosine diffusion extracellular to periplasm, no gene assigned.
- ATP [cytoplasm] + Glycyl-L-tyrosine [periplasm] + H2O [cytoplasm] -> ADP [cytoplasm] + Glycyl-L-tyrosine [cytoplasm] + H+ [cytoplasm] + phosphate [cytoplasm]. Glycyl-L-tyrosine transport via ABC system, periplasmatic, no gene assigned.
- Glycine [extracellular] <-> Glycine [periplasm]. Glycine diffusion extracellular to periplasm, no gene assigned.
- Guanine [extracellular] <-> Guanine [periplasm]. Guanine diffusion extracellular to periplasm, no gene assigned.
- Guanine [periplasm] + H+ [periplasm] -> Guanine [cytoplasm] + H+ [cytoplasm]. guanine transport in via proton symport, periplasmatic, no gene assigned.
- H2O [extracellular] <-> H2O [periplasm]. Water diffusion extracellular to periplasm, no gene assigned.
- H2O [periplasm] <-> H2O [cytoplasm]. H2O Transport via Diffusion, periplasmatic, no gene assigned.
- Hydrogen sulfide [extracellular] <-> Hydrogen sulfide [periplasm]. Hydrogen sulfide diffusion extracellular to periplasm, no gene assigned.
- Hydrogen sulfide [periplasm] <-> Hydrogen sulfide [cytoplasm]. h2s transport (diffusion), periplasmatic, no gene assigned.
- Malonate [extracellular] <-> Malonate [periplasm]. Malonate diffusion extracellular to periplasm, no gene assigned.
- Malonate [periplasm] + Sodium [periplasm] <-> Malonate [cytoplasm] + Sodium [cytoplasm]. Transport of malonate [extraorganism-cytosol](secondary symport), periplasmatic, no gene assigned.
- Hexadecanoate (n-C16:0) [extracellular] <-> Hexadecanoate (n-C16:0) [periplasm]. Hexadecanoate (n-C16:0) diffusion extracellular to periplasm, no gene assigned.
- H+ [periplasm] + Hexadecanoate (n-C16:0) [periplasm] -> H+ [cytoplasm] + Hexadecanoate (n-C16:0) [cytoplasm]. Hexadecanoate transport via proton symport, periplasmatic, no gene assigned.
- hexanesulfonate [extracellular] <-> hexanesulfonate [periplasm]. hexanesulfonate diffusion extracellular to periplasm, no gene assigned.
- ATP [cytoplasm] + H2O [cytoplasm] + hexanesulfonate [periplasm] -> ADP [cytoplasm] + H+ [cytoplasm] + hexanesulfonate [cytoplasm] + phosphate [cytoplasm]. hexanesulfonate transport via ABC system, periplasmatic, no gene assigned.
- ATP [cytoplasm] + H2O [cytoplasm] + Hg2+ [cytoplasm] -> ADP [cytoplasm] + H+ [cytoplasm] + Hg2+ [periplasm] + phosphate [cytoplasm]. Mercury (Hg+2) ABC transporter, periplasmatic, no gene assigned.
- Hg2+ [extracellular] <-> Hg2+ [periplasm]. Hg2+ diffusion extracellular to periplasm, no gene assigned.
- L-histidine [extracellular] <-> L-histidine [periplasm]. L-histidine diffusion extracellular to periplasm, no gene assigned.
- ATP [cytoplasm] + H2O [cytoplasm] + L-histidine [periplasm] -> ADP [cytoplasm] + H+ [cytoplasm] + L-histidine [cytoplasm] + phosphate [cytoplasm]. L-histidine transport via ABC system, periplasmatic (EC 3.6.3.21), no gene assigned.
- H+ [periplasm] + L-histidine [periplasm] <-> H+ [cytoplasm] + L-histidine [cytoplasm]. L-histidine reversible transport via proton symport, periplasmatic, no gene assigned.
- Hypoxanthine [extracellular] <-> Hypoxanthine [periplasm]. Hypoxanthine diffusion extracellular to periplasm, no gene assigned.
- Hypoxanthine [periplasm] <-> Hypoxanthine [cytoplasm]. Hypoxanthine Transport, periplasmatic, no gene assigned.
- H+ [extracellular] <-> H+ [periplasm]. proton diffusion extracellular to periplasm, no gene assigned.
- L-isoleucine [extracellular] <-> L-isoleucine [periplasm]. L-isoleucine diffusion extracellular to periplasm, no gene assigned.
- ATP [cytoplasm] + H2O [cytoplasm] + L-isoleucine [periplasm] -> ADP [cytoplasm] + H+ [cytoplasm] + L-isoleucine [cytoplasm] + phosphate [cytoplasm]. L-isoleucine transport via ABC system, periplasmatic, no gene assigned.
- H+ [periplasm] + L-isoleucine [periplasm] <-> H+ [cytoplasm] + L-isoleucine [cytoplasm]. L-isoleucine reversible transport via proton symport, periplasmatic, no gene assigned.
- Indole [extracellular] <-> Indole [periplasm]. Indole diffusion extracellular to periplasm, no gene assigned.
- H+ [periplasm] + Indole [periplasm] <-> H+ [cytoplasm] + Indole [cytoplasm]. Indole transport via proton symport, reversible, periplasmatic, no gene assigned.
- Isethionic acid [extracellular] <-> Isethionic acid [periplasm]. Isethionic acid diffusion extracellular to periplasm, no gene assigned.
- ATP [cytoplasm] + H2O [cytoplasm] + Isethionic acid [periplasm] -> ADP [cytoplasm] + H+ [cytoplasm] + Isethionic acid [cytoplasm] + phosphate [cytoplasm]. isethionate transport via ABC system, periplasmatic, no gene assigned.
- Isoniazid [extracellular] <-> Isoniazid [periplasm]. Isoniazid diffusion extracellular to periplasm, no gene assigned.
- Isoniazid [periplasm] <-> Isoniazid [cytoplasm]. Isoniazid permease, periplasmatic, no gene assigned.
- D-lactate [extracellular] <-> D-lactate [periplasm]. D-lactate diffusion extracellular to periplasm, no gene assigned.
- H+ [periplasm] + D-lactate [periplasm] <-> H+ [cytoplasm] + D-lactate [cytoplasm]. D-Lactate Transport via Proton Symport, periplasmatic, no gene assigned.
- L-lactate [extracellular] <-> L-lactate [periplasm]. L-lactate diffusion extracellular to periplasm, no gene assigned.
- H+ [periplasm] + L-lactate [periplasm] <-> H+ [cytoplasm] + L-lactate [cytoplasm]. L-Lactate Reversible Transport via Proton Symport, periplasmatic, no gene assigned.
- L-cysteate(1-) [extracellular] <-> L-cysteate(1-) [periplasm]. L-cysteate(1-) diffusion extracellular to periplasm, no gene assigned.
- L-cysteate(1-) [periplasm] + ATP [cytoplasm] + H2O [cytoplasm] -> L-cysteate(1-) [cytoplasm] + ADP [cytoplasm] + H+ [cytoplasm] + phosphate [cytoplasm]. L-cysteate transport via ABC system, periplasmatic, no gene assigned.
- L-leucine [extracellular] <-> L-leucine [periplasm]. L-leucine diffusion extracellular to periplasm, no gene assigned.
- ATP [cytoplasm] + H2O [cytoplasm] + L-leucine [periplasm] -> ADP [cytoplasm] + H+ [cytoplasm] + L-leucine [cytoplasm] + phosphate [cytoplasm]. L-leucine transport via ABC system, periplasmatic, no gene assigned.
- H+ [periplasm] + L-leucine [periplasm] <-> H+ [cytoplasm] + L-leucine [cytoplasm]. L-leucine reversible transport via proton symport, periplasmatic, no gene assigned.
- L-lysine [extracellular] <-> L-lysine [periplasm]. L-lysine diffusion extracellular to periplasm, no gene assigned.
- H+ [periplasm] + L-lysine [periplasm] <-> H+ [cytoplasm] + L-lysine [cytoplasm]. L-lysine reversible transport via proton symport, periplasmatic, no gene assigned.
- H+ [periplasm] + L-lysine [cytoplasm] -> H+ [cytoplasm] + L-lysine [periplasm]. L-lysine transport out via proton antiport (cytoplasm to extracellular), periplasmatic, no gene assigned.
- Maltose [extracellular] <-> Maltose [periplasm]. Maltose diffusion extracellular to periplasm, no gene assigned.
- Maltose [periplasm] + Phosphoenolpyruvate [cytoplasm] -> Maltose 6-phosphate [cytoplasm] + Pyruvate [cytoplasm]. maltose transport via PEP:Pyr PTS, periplasmatic, no gene assigned.
- L-malate [extracellular] <-> L-malate [periplasm]. (S)-malate(2-) diffusion extracellular to periplasm, no gene assigned.
- H+ [periplasm] + L-malate [periplasm] <-> H+ [cytoplasm] + L-malate [cytoplasm]. L-malate reversible transport via proton symport, periplasmatic, no gene assigned.
- D-Mannose [extracellular] <-> D-Mannose [periplasm]. D-Mannose diffusion extracellular to periplasm, no gene assigned.
- ATP [cytoplasm] + H2O [cytoplasm] + D-Mannose [periplasm] -> ADP [cytoplasm] + H+ [cytoplasm] + D-Mannose [cytoplasm] + phosphate [cytoplasm]. mannose transport via ABC transporter, periplasmatic, no gene assigned.
- D-Mannose [periplasm] + Phosphoenolpyruvate [cytoplasm] -> D-Mannose 6-phosphate [cytoplasm] + Pyruvate [cytoplasm]. D-mannose transport via PEP:Pyr PTS, periplasmatic, no gene assigned.
- methanol [extracellular] <-> methanol [periplasm]. methanol diffusion extracellular to periplasm, no gene assigned.
- methanol [periplasm] <-> methanol [cytoplasm]. Methanol Diffusion, periplasmatic, no gene assigned.
- L-methionyl-L-alanine [extracellular] <-> L-methionyl-L-alanine [periplasm]. L-methionyl-L-alanine diffusion extracellular to periplasm, no gene assigned.
- ATP [cytoplasm] + H2O [cytoplasm] + L-methionyl-L-alanine [periplasm] -> ADP [cytoplasm] + H+ [cytoplasm] + L-methionyl-L-alanine [cytoplasm] + phosphate [cytoplasm]. L-methionyl-L-alanine transport via ABC system, periplasmatic, no gene assigned.
- L-methionine-R-sulfoxide [extracellular] <-> L-methionine-R-sulfoxide [periplasm]. L-methionine-R-sulfoxide diffusion extracellular to periplasm, no gene assigned.
- ATP [cytoplasm] + H2O [cytoplasm] + L-methionine-R-sulfoxide [periplasm] -> ADP [cytoplasm] + H+ [cytoplasm] + L-methionine-R-sulfoxide [cytoplasm] + phosphate [cytoplasm]. L-methionine R-oxide transport via ABC system, periplasmatic, no gene assigned.
- L-Methionine Sulfoxide [extracellular] <-> L-Methionine Sulfoxide [periplasm]. L-Methionine Sulfoxide diffusion extracellular to periplasm, no gene assigned.
- ATP [cytoplasm] + H2O [cytoplasm] + L-Methionine Sulfoxide [periplasm] -> ADP [cytoplasm] + H+ [cytoplasm] + L-Methionine Sulfoxide [cytoplasm] + phosphate [cytoplasm]. L-methionine S-oxide transport via ABC system, periplasmatic, no gene assigned.
- D-Methionine [extracellular] <-> D-Methionine [periplasm]. D-Methionine diffusion extracellular to periplasm, no gene assigned.
- ATP [cytoplasm] + H2O [cytoplasm] + D-Methionine [periplasm] -> ADP [cytoplasm] + H+ [cytoplasm] + D-Methionine [cytoplasm] + phosphate [cytoplasm]. D-methionine transport via ABC system, periplasmatic, no gene assigned.
- L-methionine [extracellular] <-> L-methionine [periplasm]. L-methionine diffusion extracellular to periplasm, no gene assigned.
- ATP [cytoplasm] + H2O [cytoplasm] + L-methionine [periplasm] -> ADP [cytoplasm] + H+ [cytoplasm] + L-methionine [cytoplasm] + phosphate [cytoplasm]. L-methionine transport via ABC system, periplasmatic, no gene assigned.
- magnesium [extracellular] <-> magnesium [periplasm]. magnesium diffusion extracellular to periplasm, no gene assigned.
- ATP [cytoplasm] + H2O [cytoplasm] + magnesium [periplasm] -> ADP [cytoplasm] + H+ [cytoplasm] + magnesium [cytoplasm] + phosphate [cytoplasm]. magnesium transport via ABC system, periplasmatic, no gene assigned.
- magnesium [cytoplasm] <-> magnesium [periplasm]. magnesium transport in/out via permease (no H+), periplasmatic, no gene assigned.
- Menaquinone 8 [cytoplasm] <-> Menaquinone 8 [periplasm]. Menaquinone Secretion/ Uptake (Menaquinone 8), periplasmatic, no gene assigned.
- Menaquinone 8 [extracellular] <-> Menaquinone 8 [periplasm]. Menaquinone 8 diffusion extracellular to periplasm, no gene assigned.
- Mn2+ [extracellular] <-> Mn2+ [periplasm]. Mn2+ diffusion extracellular to periplasm, no gene assigned.
- H+ [periplasm] + Mn2+ [periplasm] -> H+ [cytoplasm] + Mn2+ [cytoplasm]. manganese transport in via proton symport, periplasmatic, no gene assigned.
- D-Mannitol [extracellular] <-> D-Mannitol [periplasm]. D-Mannitol diffusion extracellular to periplasm, no gene assigned.
- D-Mannitol [periplasm] + Phosphoenolpyruvate [cytoplasm] -> D-Mannitol 1-phosphate [cytoplasm] + Pyruvate [cytoplasm]. mannitol transport via PEP:Pyr PTS, periplasmatic, no gene assigned.
- 3-(n-Morpholino)Propanesulfonic Acid [extracellular] <-> 3-(n-Morpholino)Propanesulfonic Acid [periplasm]. 3-(n-Morpholino)Propanesulfonic Acid diffusion extracellular to periplasm, no gene assigned.
- ATP [cytoplasm] + H2O [cytoplasm] + 3-(n-Morpholino)Propanesulfonic Acid [periplasm] -> ADP [cytoplasm] + H+ [cytoplasm] + 3-(n-Morpholino)Propanesulfonic Acid [cytoplasm] + phosphate [cytoplasm]. MOPS transport via ABC system, periplasmatic, no gene assigned.
- methanesulfonate [extracellular] <-> methanesulfonate [periplasm]. methanesulfonate diffusion extracellular to periplasm, no gene assigned.
- ATP [cytoplasm] + H2O [cytoplasm] + methanesulfonate [periplasm] -> ADP [cytoplasm] + H+ [cytoplasm] + methanesulfonate [cytoplasm] + phosphate [cytoplasm]. methanesulfonate transport via ABC system (periplasm), periplasmatic, no gene assigned.
- Sodium [extracellular] <-> Sodium [periplasm]. Sodium diffusion extracellular to periplasm, no gene assigned.
- Nicotinate [extracellular] <-> Nicotinate [periplasm]. Nicotinate diffusion extracellular to periplasm, no gene assigned.
- H+ [periplasm] + Sodium [cytoplasm] <-> H+ [cytoplasm] + Sodium [periplasm]. Sodium Proton Antiporter (H:Na Is 1:1), periplasmatic, no gene assigned.
- Nicotinamide [extracellular] <-> Nicotinamide [periplasm]. Nicotinamide diffusion extracellular to periplasm, no gene assigned.
- Neoprontosil [extracellular] <-> Neoprontosil [periplasm]. Neoprontosil diffusion extracellular to periplasm, no gene assigned.
- H+ [periplasm] + Neoprontosil [periplasm] <-> H+ [cytoplasm] + Neoprontosil [cytoplasm]. Neoprontosil transport via proton symport, periplasmatic, no gene assigned.
- Ammonium [periplasm] <-> Ammonium [cytoplasm]. Transport of Ammonium ion, periplasmatic, no gene assigned.
- Ammonium [extracellular] <-> Ammonium [periplasm]. Ammonium diffusion extracellular to periplasm, no gene assigned.
- NMN [extracellular] <-> NMN [periplasm]. NMN diffusion extracellular to periplasm, no gene assigned.
- NMN [periplasm] -> NMN [cytoplasm]. NMN permease, periplasmatic, no gene assigned.
- Nitrite [extracellular] <-> Nitrite [periplasm]. Nitrite diffusion extracellular to periplasm, no gene assigned.
- H+ [periplasm] + Nitrite [periplasm] <-> H+ [cytoplasm] + Nitrite [cytoplasm]. nitrite transport in via proton symport, reversible, periplasmatic, no gene assigned.
- Nitrite [cytoplasm] + Nitrate [periplasm] -> Nitrite [periplasm] + Nitrate [cytoplasm]. nitrate transport in via nitrite antiport, periplasmatic, no gene assigned.
- Nitrate [extracellular] <-> Nitrate [periplasm]. Nitrate diffusion extracellular to periplasm, no gene assigned.
- ATP [cytoplasm] + H2O [cytoplasm] + Nitrate [periplasm] -> ADP [cytoplasm] + H+ [cytoplasm] + Nitrate [cytoplasm] + phosphate [cytoplasm]. nitrate transport via ABC system, periplasmatic (EC 3.6.3.26), no gene assigned.
- H+ [periplasm] + Nitrate [periplasm] -> H+ [cytoplasm] + Nitrate [cytoplasm]. nitrate transport in via proton symport, periplasmatic, no gene assigned.
- O2 [extracellular] <-> O2 [periplasm]. O2 diffusion extracellular to periplasm, no gene assigned.
- O2 [periplasm] <-> O2 [cytoplasm]. O2 Transport (Diffusion), periplasmatic, no gene assigned.
- octadecanoate (n-C18:0) [extracellular] <-> octadecanoate (n-C18:0) [periplasm]. octadecanoate (n-C18:0) diffusion extracellular to periplasm, no gene assigned.
- H+ [periplasm] + octadecanoate (n-C18:0) [periplasm] -> H+ [cytoplasm] + octadecanoate (n-C18:0) [cytoplasm]. Octadecanoate transport via proton symport, periplasmatic, no gene assigned.
- Olsalazine [extracellular] <-> Olsalazine [periplasm]. Olsalazine diffusion extracellular to periplasm, no gene assigned.
- H+ [periplasm] + Olsalazine [periplasm] <-> H+ [cytoplasm] + Olsalazine [cytoplasm]. Olsalazine transport via proton symport, periplasmatic, no gene assigned.
- oxalate(2-) [cytoplasm] -> oxalate(2-) [periplasm]. Oxalate secretion by diffusion, periplasmatic, no gene assigned.
- oxalate(2-) [extracellular] <-> oxalate(2-) [periplasm]. oxalate(2-) diffusion extracellular to periplasm, no gene assigned.
- Lead [extracellular] <-> Lead [periplasm]. Lead diffusion extracellular to periplasm, no gene assigned.
- ATP [cytoplasm] + H2O [cytoplasm] + Lead [cytoplasm] -> ADP [cytoplasm] + H+ [cytoplasm] + Lead [periplasm] + phosphate [cytoplasm]. Lead (Pb+2) ABC transporter, periplasmatic, no gene assigned.
- Protoheme [extracellular] <-> Protoheme [periplasm]. Protoheme diffusion extracellular to periplasm, no gene assigned.
- ATP [cytoplasm] + H2O [cytoplasm] + Protoheme [periplasm] -> ADP [cytoplasm] + H+ [cytoplasm] + Protoheme [cytoplasm] + phosphate [cytoplasm]. Heme transport via ABC system, periplasmatic, no gene assigned.
- L-phenylalanine [extracellular] <-> L-phenylalanine [periplasm]. L-phenylalanine diffusion extracellular to periplasm, no gene assigned.
- H+ [periplasm] + L-phenylalanine [periplasm] <-> H+ [cytoplasm] + L-phenylalanine [cytoplasm]. L-phenylalanine reversible transport via proton symport, periplasmatic, no gene assigned.
- Pimelate [extracellular] <-> Pimelate [periplasm]. Pimelate diffusion extracellular to periplasm, no gene assigned.
- Pimelate [periplasm] <-> Pimelate [cytoplasm]. pimelate transport via diffusion, reversible, periplasmatic, no gene assigned.
- ATP [cytoplasm] + H2O [cytoplasm] + phosphate [periplasm] -> ADP [cytoplasm] + H+ [cytoplasm] + 2 phosphate [cytoplasm]. phosphate transport via ABC system, periplasmatic, no gene assigned.
- H+ [periplasm] + phosphate [periplasm] -> H+ [cytoplasm] + phosphate [cytoplasm]. PIt6b irreversible, periplasmatic, no gene assigned.
- 3 Sodium [periplasm] + phosphate [periplasm] -> 3 Sodium [cytoplasm] + phosphate [cytoplasm]. PIt7ir, periplasmatic, no gene assigned.
- phosphate [extracellular] <-> phosphate [periplasm]. hydrogenphosphate diffusion extracellular to periplasm, no gene assigned.
- (R)-Pantothenate [extracellular] <-> (R)-Pantothenate [periplasm]. (R)-Pantothenate diffusion extracellular to periplasm, no gene assigned.
- Sodium [periplasm] + (R)-Pantothenate [periplasm] -> Sodium [cytoplasm] + (R)-Pantothenate [cytoplasm]. Pantothenate sodium symporter, periplasmatic, no gene assigned.
- Propionate [extracellular] <-> Propionate [periplasm]. propionate diffusion extracellular to periplasm, no gene assigned.
- H+ [periplasm] + Propionate [periplasm] -> H+ [cytoplasm] + Propionate [cytoplasm]. propionate transport in via proton symport irreversible, periplasmatic, no gene assigned.
- H+ [cytoplasm] + Propionate [cytoplasm] <-> H+ [periplasm] + Propionate [periplasm]. Propionate transport via proton symport reversible, periplasmatic, no gene assigned.
- H+ [cytoplasm] + Diphosphate [cytoplasm] -> H+ [periplasm] + Diphosphate [periplasm]. Diphosphate export via proton symport, periplasmatic, no gene assigned.
- Diphosphate [extracellular] <-> Diphosphate [periplasm]. Diphosphate diffusion extracellular to periplasm, no gene assigned.
- Prontosil [extracellular] <-> Prontosil [periplasm]. Prontosil diffusion extracellular to periplasm, no gene assigned.
- H+ [periplasm] + Prontosil [periplasm] <-> H+ [cytoplasm] + Prontosil [cytoplasm]. Prontosil transport via proton symport, periplasmatic, no gene assigned.
- L-proline [extracellular] <-> L-proline [periplasm]. L-proline diffusion extracellular to periplasm, no gene assigned.
- L-proline [periplasm] <-> L-proline [cytoplasm]. Transport of Proline via Pat4, periplasmatic, no gene assigned.
- ATP [cytoplasm] + H2O [cytoplasm] + L-proline [periplasm] -> ADP [cytoplasm] + H+ [cytoplasm] + phosphate [cytoplasm] + L-proline [cytoplasm]. L-proline transport via ABC system, periplasmatic, no gene assigned.
- H+ [periplasm] + L-proline [periplasm] -> H+ [cytoplasm] + L-proline [cytoplasm]. L proline transport in via proton symport, periplasmatic, no gene assigned.
- Sodium [periplasm] + L-proline [periplasm] -> Sodium [cytoplasm] + L-proline [cytoplasm]. Na+/Proline-L Symporter, periplasmatic, no gene assigned.
- Putrescine [extracellular] <-> Putrescine [periplasm]. Putrescine diffusion extracellular to periplasm, no gene assigned.
- ATP [cytoplasm] + H2O [cytoplasm] + Putrescine [periplasm] -> ADP [cytoplasm] + H+ [cytoplasm] + phosphate [cytoplasm] + Putrescine [cytoplasm]. Putrescine-ABC transport, periplasmatic (EC 3.6.3.31), no gene assigned.
- H+ [periplasm] + Putrescine [periplasm] <-> H+ [cytoplasm] + Putrescine [cytoplasm]. putrescine transport in via proton symport, periplasmatic, no gene assigned.
- Pyridoxamine [extracellular] <-> Pyridoxamine [periplasm]. Pyridoxamine diffusion extracellular to periplasm, no gene assigned.
- ATP [cytoplasm] + H2O [cytoplasm] + Pyridoxamine [periplasm] -> ADP [cytoplasm] + H+ [cytoplasm] + phosphate [cytoplasm] + Pyridoxamine [cytoplasm]. Pyridoxamine transport via ECF transporter, periplasmatic, no gene assigned.
- Pyridoxine [extracellular] <-> Pyridoxine [periplasm]. Pyridoxine diffusion extracellular to periplasm, no gene assigned.
- ATP [cytoplasm] + H2O [cytoplasm] + Pyridoxine [periplasm] -> ADP [cytoplasm] + H+ [cytoplasm] + phosphate [cytoplasm] + Pyridoxine [cytoplasm]. Pyridoxine transport via ECF transporter, periplasmatic, no gene assigned.
- Pyridoxal [extracellular] <-> Pyridoxal [periplasm]. Pyridoxal diffusion extracellular to periplasm, no gene assigned.
- ATP [cytoplasm] + H2O [cytoplasm] + Pyridoxal [periplasm] -> ADP [cytoplasm] + H+ [cytoplasm] + phosphate [cytoplasm] + Pyridoxal [cytoplasm]. Pyridoxal transport via ECF transporter, periplasmatic, no gene assigned.
- Pyruvate [extracellular] <-> Pyruvate [periplasm]. pyruvate diffusion extracellular to periplasm, no gene assigned.
- D-ribose [extracellular] <-> D-ribose [periplasm]. D-ribose diffusion extracellular to periplasm, no gene assigned.
- ATP [cytoplasm] + H2O [cytoplasm] + D-ribose [periplasm] -> ADP [cytoplasm] + H+ [cytoplasm] + phosphate [cytoplasm] + D-ribose [cytoplasm]. D-ribose transport via ABC system, periplasmatic (EC 3.6.3.17), no gene assigned.
- ATP [cytoplasm] + H2O [cytoplasm] + D-ribose [cytoplasm] -> ADP [cytoplasm] + H+ [cytoplasm] + phosphate [cytoplasm] + D-ribose [periplasm]. D-ribose transport out via ABC system, periplasmatic, no gene assigned.
- Salicin [extracellular] <-> Salicin [periplasm]. Salicin diffusion extracellular to periplasm, no gene assigned.
- Phosphoenolpyruvate [cytoplasm] + Salicin [periplasm] -> Pyruvate [cytoplasm] + Salicin 6-phosphate [cytoplasm]. salicin transport via PEP:Pyr PTS, periplasmatic, no gene assigned.
- Sulfanilamide [extracellular] <-> Sulfanilamide [periplasm]. Sulfanilamide diffusion extracellular to periplasm, no gene assigned.
- H+ [periplasm] + Sulfanilamide [periplasm] <-> H+ [cytoplasm] + Sulfanilamide [cytoplasm]. Sulfanilamide transport via proton symport, periplasmatic, no gene assigned.
- D-glucitol [extracellular] <-> D-glucitol [periplasm]. D-glucitol diffusion extracellular to periplasm, no gene assigned.
- Phosphoenolpyruvate [cytoplasm] + D-glucitol [periplasm] -> Pyruvate [cytoplasm] + D-Sorbitol 6-phosphate [cytoplasm]. D sorbitol transport via PEPPyr PTS, periplasmatic, no gene assigned.
- D-serine [extracellular] <-> D-serine [periplasm]. D-serine diffusion extracellular to periplasm, no gene assigned.
- H+ [periplasm] + D-serine [periplasm] <-> H+ [cytoplasm] + D-serine [cytoplasm]. d_Serine transport via proton symport, periplasmatic, no gene assigned.
- L-serine [extracellular] <-> L-serine [periplasm]. L-serine diffusion extracellular to periplasm, no gene assigned.
- H+ [periplasm] + L-serine [periplasm] -> H+ [cytoplasm] + L-serine [cytoplasm]. Major Facilitator (Mfs) Tcdb:2.A.18.8.1, periplasmatic, no gene assigned.
- L-serine [periplasm] <-> L-serine [cytoplasm]. Major Facilitator (Mfs) Tcdb:2.A.1.44.1, periplasmatic, no gene assigned.
- sulfate [extracellular] <-> sulfate [periplasm]. sulfate diffusion extracellular to periplasm, no gene assigned.
- H+ [periplasm] + sulfate [periplasm] <-> H+ [cytoplasm] + sulfate [cytoplasm]. sulfate transport in via proton symport, periplasmatic, no gene assigned.
- ATP [cytoplasm] + H2O [cytoplasm] + sulfate [periplasm] -> ADP [cytoplasm] + H+ [cytoplasm] + phosphate [cytoplasm] + sulfate [cytoplasm]. sulfate transport via ABC system, periplasmatic (EC 3.6.3.25), no gene assigned.
- Spermidine [extracellular] <-> Spermidine [periplasm]. Spermidine diffusion extracellular to periplasm, no gene assigned.
- ATP [cytoplasm] + H2O [cytoplasm] + Spermidine [periplasm] -> ADP [cytoplasm] + H+ [cytoplasm] + phosphate [cytoplasm] + Spermidine [cytoplasm]. spermidine transport via ABC system, periplasmatic (EC 3.6.3.31), no gene assigned.
- H+ [cytoplasm] + Serotonin [cytoplasm] -> H+ [periplasm] + Serotonin [periplasm]. Dopamine transport out via proton symport, periplasmatic, no gene assigned.
- Serotonin [extracellular] <-> Serotonin [periplasm]. serotonin(1+) diffusion extracellular to periplasm, no gene assigned.
- Sulfasalazine [extracellular] <-> Sulfasalazine [periplasm]. Sulfasalazine diffusion extracellular to periplasm, no gene assigned.
- H+ [periplasm] + Sulfasalazine [periplasm] <-> H+ [cytoplasm] + Sulfasalazine [cytoplasm]. Sulfasalazine transport via proton symport, periplasmatic, no gene assigned.
- Succinate [extracellular] <-> Succinate [periplasm]. Succinate diffusion extracellular to periplasm, no gene assigned.
- H+ [periplasm] + Succinate [periplasm] <-> H+ [cytoplasm] + Succinate [cytoplasm]. succinate transport via proton symport, periplasmatic, no gene assigned.
- Sucrose [extracellular] <-> Sucrose [periplasm]. Sucrose diffusion extracellular to periplasm, no gene assigned.
- Phosphoenolpyruvate [cytoplasm] + Sucrose [periplasm] -> Pyruvate [cytoplasm] + Sucrose 6-phosphate [cytoplasm]. sucrose transport via PEP:Pyr PTS, periplasmatic, no gene assigned.
- sulfoacetate [extracellular] <-> sulfoacetate [periplasm]. sulfoacetate diffusion extracellular to periplasm, no gene assigned.
- ATP [cytoplasm] + H2O [cytoplasm] + sulfoacetate [periplasm] -> ADP [cytoplasm] + H+ [cytoplasm] + phosphate [cytoplasm] + sulfoacetate [cytoplasm]. sulfoacetate transport via ABC system, periplasmatic, no gene assigned.
- Sulfapyridine [extracellular] <-> Sulfapyridine [periplasm]. Sulfapyridine diffusion extracellular to periplasm, no gene assigned.
- H+ [periplasm] + Sulfapyridine [periplasm] <-> H+ [cytoplasm] + Sulfapyridine [cytoplasm]. Sulfapyridine transport via proton symport, periplasmatic, no gene assigned.
- 1,2,4-Triaminobenzene [extracellular] <-> 1,2,4-Triaminobenzene [periplasm]. 1,2,4-Triaminobenzene diffusion extracellular to periplasm, no gene assigned.
- H+ [periplasm] + 1,2,4-Triaminobenzene [periplasm] <-> H+ [cytoplasm] + 1,2,4-Triaminobenzene [cytoplasm]. 1 2 4-Triaminobenzene transport via proton symport, periplasmatic, no gene assigned.
- Taurine [extracellular] <-> Taurine [periplasm]. Taurine diffusion extracellular to periplasm, no gene assigned.
- ATP [cytoplasm] + H2O [cytoplasm] + Taurine [periplasm] -> ADP [cytoplasm] + H+ [cytoplasm] + phosphate [cytoplasm] + Taurine [cytoplasm]. taurine transport via ABC system, periplasmatic (EC 3.6.3.36), no gene assigned.
- Thiamin [extracellular] <-> Thiamin [periplasm]. Thiamin diffusion extracellular to periplasm, no gene assigned.
- ATP [cytoplasm] + H2O [cytoplasm] + Thiamin [periplasm] -> ADP [cytoplasm] + H+ [cytoplasm] + phosphate [cytoplasm] + Thiamin [cytoplasm]. thiamine transport via ABC system, periplasmatic, no gene assigned.
- H+ [cytoplasm] + Thiamin [periplasm] <-> H+ [periplasm] + Thiamin [cytoplasm]. Thiamine Transport in via Proton Antiport, periplasmatic, no gene assigned.
- Trehalose [extracellular] <-> Trehalose [periplasm]. Trehalose diffusion extracellular to periplasm, no gene assigned.
- Phosphoenolpyruvate [cytoplasm] + Trehalose [periplasm] -> Pyruvate [cytoplasm] + alpha,alpha-Trehalose 6-phosphate [cytoplasm]. trehalose transport via PEP:Pyr PTS, periplasmatic (EC 2.7.1.69), no gene assigned.
- L-tryptophan [extracellular] <-> L-tryptophan [periplasm]. L-tryptophan diffusion extracellular to periplasm, no gene assigned.
- H+ [periplasm] + L-tryptophan [periplasm] <-> H+ [cytoplasm] + L-tryptophan [cytoplasm]. L-tryptophan reversible transport via proton symport, periplasmatic, no gene assigned.
- H+ [cytoplasm] + Tryptamine [cytoplasm] -> H+ [periplasm] + Tryptamine [periplasm]. Tryptamine transport out via proton symport, periplasmatic, no gene assigned.
- Tryptamine [extracellular] <-> Tryptamine [periplasm]. Tryptamine diffusion extracellular to periplasm, no gene assigned.
- thiosulfate(2-) [extracellular] <-> thiosulfate(2-) [periplasm]. thiosulfate(2-) diffusion extracellular to periplasm, no gene assigned.
- ATP [cytoplasm] + H2O [cytoplasm] + thiosulfate(2-) [periplasm] -> ADP [cytoplasm] + H+ [cytoplasm] + phosphate [cytoplasm] + thiosulfate(2-) [cytoplasm]. thiosulfate transport via ABC system, periplasmatic (EC 3.6.3.25), no gene assigned.
- tetradecanoate (n-C14:0) [extracellular] <-> tetradecanoate (n-C14:0) [periplasm]. tetradecanoate (n-C14:0) diffusion extracellular to periplasm, no gene assigned.
- H+ [periplasm] + tetradecanoate (n-C14:0) [periplasm] -> H+ [cytoplasm] + tetradecanoate (n-C14:0) [cytoplasm]. Tetradecanoate transport via proton symport, periplasmatic, no gene assigned.
- L-tyrosine [extracellular] <-> L-tyrosine [periplasm]. L-tyrosine diffusion extracellular to periplasm, no gene assigned.
- H+ [periplasm] + L-tyrosine [periplasm] <-> H+ [cytoplasm] + L-tyrosine [cytoplasm]. L-tyrosine reversible transport via proton symport, periplasmatic, no gene assigned.
- uracil [extracellular] <-> uracil [periplasm]. uracil diffusion extracellular to periplasm, no gene assigned.
- H+ [periplasm] + uracil [periplasm] -> H+ [cytoplasm] + uracil [cytoplasm]. uracil transport in via proton symport, periplasmatic, no gene assigned.
- Urea [extracellular] <-> Urea [periplasm]. Urea diffusion extracellular to periplasm, no gene assigned.
- Urea [periplasm] <-> Urea [cytoplasm]. Urea Transport via Facilitate Diffusion, periplasmatic, no gene assigned.
- L-valine [extracellular] <-> L-valine [periplasm]. L-valine diffusion extracellular to periplasm, no gene assigned.
- ATP [cytoplasm] + H2O [cytoplasm] + L-valine [periplasm] -> ADP [cytoplasm] + H+ [cytoplasm] + phosphate [cytoplasm] + L-valine [cytoplasm]. L-valine transport via ABC system, periplasmatic, no gene assigned.
- H+ [periplasm] + L-valine [periplasm] <-> H+ [cytoplasm] + L-valine [cytoplasm]. L-valine reversible transport via proton symport, periplasmatic, no gene assigned.
- Xanthine [extracellular] <-> Xanthine [periplasm]. Xanthine diffusion extracellular to periplasm, no gene assigned.
- H+ [periplasm] + Xanthine [periplasm] -> H+ [cytoplasm] + Xanthine [cytoplasm]. xanthine transport in via proton symport, periplasmatic, no gene assigned.
- aldehydo-D-xylose [extracellular] <-> aldehydo-D-xylose [periplasm]. aldehydo-D-xylose diffusion extracellular to periplasm, no gene assigned.
- ATP [cytoplasm] + H2O [cytoplasm] + aldehydo-D-xylose [periplasm] -> ADP [cytoplasm] + H+ [cytoplasm] + phosphate [cytoplasm] + aldehydo-D-xylose [cytoplasm]. D-xylose transport via ABC system, periplasmatic, no gene assigned.